One subsystem of Path2Models BMID000000142043, a genome-scale metabolic model of Chlamydophila pneumoniae AR39: 5 reactions and 7 genes.
The model assigns no subsystems; reactions are grouped by the KEGG pathway of their KEGG reaction, so a group may be only a fragment of its pathway. Arrows are two-way because the pipeline did not curate directions.

- succinate(2-) + Ubiquinone <-> Ubiquinol + fumarate(2-) in the intracellular. Succinate:ubiquinone oxidoreductase (EC 1.3.5.1), encoded by CP1082 or CP1083 or CP1084. KEGG R02164.
- H(+) + butanoyl-CoA + NADPH <-> butanal + CoA + NADP(+) in the intracellular. butanal:NADP+ oxidoreductase (CoA-acylating) (EC 1.2.1.10, 1.2.1.57), no gene assigned. KEGG R01173.
- H(+) + butanal + NADPH <-> butan-1-ol + NADP(+) in the intracellular. R03545 (EC 1.1.1.-), no gene assigned. KEGG R03545.
- CoA + pyruvate <-> acetyl-CoA(4-) + formate in the intracellular. Acetyl-CoA:formate C-acetyltransferase (EC 1.97.1.4, 2.3.1.54), encoded by CP0452 or CP0453 or CP0454 or CP1037. KEGG R00212.
- H(+) + CO(2) + reduced ferredoxin + acetyl-CoA(4-) <-> CoA + oxidized ferredoxin + pyruvate in the intracellular. pyruvate:ferredoxin 2-oxidoreductase (CoA-acetylating) (EC 1.2.7.-, 1.2.7.1), encoded by CP0452 or CP0453 or CP0454 or CP1037. KEGG R01196.

Subsystem: Butanoate metabolism